# Protein export - Colwellia sp. Arc7-635
KEGG pathway cov03060
Organism: Colwellia sp. Arc7-635 (Prokaryotes > Bacteria > other Gammaproteobacteria > Colwellia)
Derived from the reference map by orthology, which does not show that the pathway is active here.
Class: Genetic Information Processing > Folding, sorting and degradation

The protein export is the active transport of proteins from the cytoplasm to the exterior of the cell, or to the periplasmic compartment in Gram-negative bacteria. The sec dependent pathway is the general protein export system that transports newly synthesized proteins into or across the cell membrane. The translocation channel is formed from a conserved trimeric membrane protein complex, called the Sec61/SecY complex. The twin-arginine translocation (Tat) pathway is another protein transport system that transports folded proteins in bacteria, archaea, and chloroplasts. Many Tat systems comprise three functionally different membrane proteins, TatA, TatB, and TatC, but TatA and TatE seem to have overlapping functions, with TatA having by far the more important role.

Genes
* secY (EKO29_01470): preprotein translocase subunit SecY [K03076]
* secE (EKO29_01300): preprotein translocase subunit SecE [K03073]
* secG (EKO29_06380): preprotein translocase subunit SecG [K03075]
* secD (EKO29_14315): protein translocase subunit SecD [K03072]
* secD (EKO29_07665): protein translocase subunit SecD [K03072]
* secF (EKO29_14310): protein translocase subunit SecF [K03074]
* EKO29_07670: protein translocase subunit SecF [K03074]
* yajC (EKO29_14320): preprotein translocase subunit YajC [K03210]
* yidC (EKO29_13030): membrane protein insertase YidC [K03217]
* yidC (EKO29_20365): membrane protein insertase YidC [K03217]
* secA (EKO29_17950): preprotein translocase subunit SecA [K03070; EC 7.4.2.8]
* secB (EKO29_01745): protein-export chaperone SecB [K03071]
* EKO29_17275: signal recognition particle protein [K03106; EC 3.6.5.4]
* ffs (EKO29_04925): signal recognition particle sRNA small type [K01983]
* ftsY (EKO29_19980): signal recognition particle-docking protein FtsY [K03110]
* tatA (EKO29_19945): Sec-independent protein translocase subunit TatA [K03116]
* tatB (EKO29_19940): Sec-independent protein translocase subunit TatB [K03117]
* tatC (EKO29_19935): twin-arginine translocase subunit TatC [K03118]
* lepB (EKO29_14030): signal peptidase I [K03100; EC 3.4.21.89]
* lepB (EKO29_04310): signal peptidase I [K03100; EC 3.4.21.89]
* EKO29_13940: lipoprotein signal peptidase [K03101; EC 3.4.23.36]
